biotin biosynthesis I in Alistipes finegoldii
Subsystem of 214856.0 (lanl/friendlyNets), a genome-scale metabolic model of Alistipes finegoldii. It holds 11 reactions and 9 genes.
The model file names no subsystems; reactions are grouped by the subsystem or pathway that their identifiers have in BiGG, VMH, KEGG or MetaCyc, so a group may be only a fragment of its pathway.

- S-Adenosyl-L-methionine + Malonyl-acyl-carrierprotein- -> S-Adenosyl-homocysteine + Malonyl-acp-methyl-ester in the cytosol. rxn41452_c0 (EC 2.1.1.197), no gene assigned.
- Malonyl-acp-methyl-ester + Malonyl-acyl-carrierprotein- <-> CO2 + ACP + 3-Ketoglutaryl-ACP-methyl-ester in the cytosol. 3-oxo-glutaryl-[acp] methyl ester synthase, encoded by BDF63932.1 or BDF63938.1 or BDF63940.1 or BDF65234.1.
- 3-Ketoglutaryl-ACP-methyl-ester + NADPH + H+ <-> 3-Hydroxyglutaryl-ACP-methyl-ester + NADP in the cytosol. 3-oxo-glutaryl-[acp] methyl ester reductase (EC 1.1.1.100), encoded by BDF65759.1 or BDF62953.1 or BDF65209.1.
- 3-Hydroxyglutaryl-ACP-methyl-ester -> H2O + Enoylglutaryl-ACP-methyl-esters in the cytosol. RXN-11477 (EC 4.2.1.59), encoded by BDF65372.1.
- Enoylglutaryl-ACP-methyl-esters + NADPH + H+ <-> Glutaryl-ACP-methyl-esters + NADP in the cytosol. RXN-11478 (EC 1.3.1.10), encoded by BDF63248.1.
- Malonyl-acyl-carrierprotein- + Glutaryl-ACP-methyl-esters -> CO2 + ACP + 3-Ketopimeloyl-ACP-methyl-esters in the cytosol. RXN-11479 (EC 2.3.1.41), encoded by BDF63932.1.
- 3-Ketopimeloyl-ACP-methyl-esters + NADPH + H+ <-> NADP + 3-hydroxypimeloyl-ACP-methyl-esters in the cytosol. 3-oxo-pimeloyl-[acp] methyl ester reductase (EC 1.1.1.100), encoded by BDF65759.1 or BDF62953.1 or BDF65209.1.
- 3-hydroxypimeloyl-ACP-methyl-esters -> H2O + Enoylpimeloyl-ACP-methyl-esters in the cytosol. RXN-11481 (EC 4.2.1.59), encoded by BDF65372.1.
- Enoylpimeloyl-ACP-methyl-esters + NADPH + H+ <-> O-[S-(6-methoxycarbonylhexanoyl)pantetheine-4'-phosphoryl]-L-serine(1-) residue + NADP in the cytosol. RXN-11482 (EC 1.3.1.10), encoded by BDF63248.1.
- NAD + Glutaryl-ACP-methyl-esters -> NADH + H+ + Enoylglutaryl-ACP-methyl-esters in the cytosol. rxn46124_c0, no gene assigned.
- 2 S-Adenosyl-L-methionine + L-Cysteine + Dethiobiotin -> L-Alanine + 2 L-Methionine + BIOT + 2 5'-Deoxyadenosine in the cytosol. biotin synthase (EC 2.8.1.6), no gene assigned.

Genes: BDF65759.1, BDF62953.1, BDF65209.1, BDF63248.1, BDF65372.1, BDF63932.1, BDF63938.1, BDF63940.1, BDF65234.1